Metabolic pathways - Hordeum vulgare subsp. vulgare (domesticated barley) (part 9 of 10)
KEGG pathway hvg01100
Organism: Hordeum vulgare subsp. vulgare (domesticated barley) (Eukaryotes > Plants > Monocots > Grass family)
Genes are placed on KEGG's reference pathway by orthology. The organism may not use every step.

## Further reactions
  Tyramine <=> 4-Hydroxyphenylacetaldehyde. Tyramine + H2O + Oxygen <=> 4-Hydroxyphenylacetaldehyde + Ammonia + Hydrogen peroxide (R02382, EC 1.4.3.21). Catalysed by primary-amine oxidase: 123403406, 123424564, 123426997, 123447059, 123449536.
  Very-long-chain acyl-CoA <=> Very-long-chain trans-2,3-dehydroacyl-CoA. Very-long-chain acyl-CoA + NADP+ <=> Very-long-chain trans-2,3-dehydroacyl-CoA + NADPH + H+ (R10828, EC 1.3.1.93). Catalysed by very-long-chain enoyl-CoA reductase: 123442695.
  1,3-Diaminopropane <=> 3-Aminopropanal. 1,3-Diaminopropane + Oxygen + H2O <=> 3-Aminopropanal + Ammonia + Hydrogen peroxide (R03139, EC 1.4.3.21). Catalysed by primary-amine oxidase: 123403406, 123424564, 123426997, 123447059, 123449536.
  (S)-4-Hydroxymandelonitrile <=> Dhurrin. Dhurrin + H2O <=> (S)-4-Hydroxymandelonitrile + beta-D-Glucose (R10035, EC 3.2.1.21). Catalysed by beta-glucosidase: 123399848, 123412946, 123440401, 123445336; beta-glucosidase: 123398362; beta-glucosidase: 123447343, 123447344.
  Sphinganine 1-phosphate <=> Ethanolamine phosphate. Sphinganine 1-phosphate <=> Ethanolamine phosphate + Hexadecanal (R02464, EC 4.1.2.27). Catalysed by sphinganine-1-phosphate aldolase: 123442759.
  Sphinganine <=> Dihydroceramide. Dihydroceramide + H2O <=> Fatty acid + Sphinganine (R06518, EC 3.5.1.23). Catalysed by dihydroceramidase: 123447299.
  N-Acylsphingosine <=> Ceramide 1-phosphate. ATP + N-Acylsphingosine <=> ADP + Ceramide 1-phosphate (R01495, EC 2.7.1.138). Catalysed by ceramide kinase: 123402906.
  N-Acylsphingosine <=> Sphingosine. Acyl-CoA + Sphingosine <=> CoA + N-Acylsphingosine (R01496, EC 2.3.1.291). Catalysed by ceramide synthase: 123449082.
  N-Acylsphingosine <=> Glucosylceramide. Glucosylceramide + H2O <=> D-Glucose + N-Acylsphingosine (R01498, EC 3.2.1.45). Catalysed by non-lysosomal glucosylceramidase: 123411707, 123412106, 123430828, 123435549, 123447845.
  S-(Hydroxymethyl)glutathione <=> S-Formylglutathione. S-(Hydroxymethyl)glutathione + NAD+ <=> S-Formylglutathione + NADH + H+ (R06983, EC 1.1.1.284). Catalysed by S-(hydroxymethyl)glutathione dehydrogenase / alcohol dehydrogenase: 123402137, 123429680, 123447177, 123449668.
  S-Formylglutathione <=> Formate. S-Formylglutathione + H2O <=> Formate + Glutathione (R00527, EC 3.1.2.12). Catalysed by S-formylglutathione hydrolase: 123445436.
  D-Galacturonate <=> 1-Phospho-alpha-D-galacturonate. ATP + D-Galacturonate <=> ADP + 1-Phospho-alpha-D-galacturonate (R01980, EC 2.7.1.44). Catalysed by galacturonokinase: 123427669.
  Molybdoenzyme molybdenum cofactor <=> Thio-molybdenum cofactor. Molybdoenzyme molybdenum cofactor + L-Cysteine + Reduced acceptor + H+ <=> Thio-molybdenum cofactor + L-Alanine + H2O + Acceptor (R11583, EC 2.8.1.9). Catalysed by molybdenum cofactor sulfurtransferase: 123413617.
  Dopamine <=> 3,4-Dihydroxyphenylacetaldehyde. Dopamine + H2O + Oxygen <=> 3,4-Dihydroxyphenylacetaldehyde + Ammonia + Hydrogen peroxide (R04300, EC 1.4.3.21). Catalysed by primary-amine oxidase: 123403406, 123424564, 123426997, 123447059, 123449536.
  5-Oxoproline <=> L-Glutamate. ATP + 5-Oxoproline + 2 H2O <=> ADP + Orthophosphate + L-Glutamate (R00251, EC 3.5.2.9). Catalysed by 5-oxoprolinase (ATP-hydrolysing): 123404053.
  Propanoate <=> Propanoyl-CoA. ATP + Propanoate + CoA <=> AMP + Diphosphate + Propanoyl-CoA (R00925, EC 6.2.1.1). Catalysed by acetyl-CoA synthetase: 123401074, 123426617.
  D-Tagatose 6-phosphate <=> D-Tagatose 1,6-bisphosphate. D-Tagatose 6-phosphate + ATP <=> D-Tagatose 1,6-bisphosphate + ADP (R03236, EC 2.7.1.11). Catalysed by 6-phosphofructokinase 1: 123398234, 123400133, 123406988, 123407276, 123430404, 123442903, 123446765.
  D-Tagatose 6-phosphate <=> D-Tagatose 1,6-bisphosphate. CTP + D-Tagatose 6-phosphate <=> CDP + D-Tagatose 1,6-bisphosphate (R03237, EC 2.7.1.11). Catalysed by 6-phosphofructokinase 1: 123398234, 123400133, 123406988, 123407276, 123430404, 123442903, 123446765.
  D-Tagatose 6-phosphate <=> D-Tagatose 1,6-bisphosphate. UTP + D-Tagatose 6-phosphate <=> UDP + D-Tagatose 1,6-bisphosphate (R03238, EC 2.7.1.11). Catalysed by 6-phosphofructokinase 1: 123398234, 123400133, 123406988, 123407276, 123430404, 123442903, 123446765.
  D-Tagatose 6-phosphate <=> D-Tagatose 1,6-bisphosphate. ITP + D-Tagatose 6-phosphate <=> IDP + D-Tagatose 1,6-bisphosphate (R03239, EC 2.7.1.11). Catalysed by 6-phosphofructokinase 1: 123398234, 123400133, 123406988, 123407276, 123430404, 123442903, 123446765.
  1D-myo-Inositol 1,4-bisphosphate <=> myo-Inositol 4-phosphate. 1D-myo-Inositol 1,4-bisphosphate + H2O <=> myo-Inositol 4-phosphate + Orthophosphate (R03393, EC 3.1.3.57). Catalysed by 3'(2'), 5'-bisphosphate nucleotidase / inositol polyphosphate 1-phosphatase: 123410274, 123452376.
  myo-Inositol 4-phosphate <=> myo-Inositol. myo-Inositol 4-phosphate + H2O <=> myo-Inositol + Orthophosphate (R01186, EC 3.1.3.25). Catalysed by myo-inositol-1(or 4)-monophosphatase: 123401412; inositol-phosphate phosphatase / L-galactose 1-phosphate phosphatase: 123448435; inositol-phosphate phosphatase / L-galactose 1-phosphate phosphatase / histidinol-phosphatase: 123443436.
  D-myo-Inositol 1,4,5-trisphosphate <=> 1D-myo-Inositol 1,3,4,5-tetrakisphosphate. 1D-myo-Inositol 1,3,4,5-tetrakisphosphate + H2O <=> D-myo-Inositol 1,4,5-trisphosphate + Orthophosphate (R03434, EC 3.1.3.62). Catalysed by multiple inositol-polyphosphate phosphatase / 2,3-bisphosphoglycerate 3-phosphatase: 123453006.
  1D-myo-Inositol 1,3,4,5-tetrakisphosphate <=> 1D-myo-Inositol 1,3,4-trisphosphate. ATP + 1D-myo-Inositol 1,3,4-trisphosphate <=> ADP + 1D-myo-Inositol 1,3,4,5-tetrakisphosphate (R03428, EC 2.7.1.159). Catalysed by inositol-1,3,4-trisphosphate 5/6-kinase / inositol-tetrakisphosphate 1-kinase: 123410001, 123416538, 123436322, 123447636, 123449242; inositol-1,3,4-trisphosphate 5/6-kinase: 123399966.
  D-myo-Inositol 1,4,5-trisphosphate <=> 1D-myo-Inositol 1,4,5,6-tetrakisphosphate. ATP + D-myo-Inositol 1,4,5-trisphosphate <=> ADP + 1D-myo-Inositol 1,4,5,6-tetrakisphosphate (R05800, EC 2.7.1.151). Catalysed by inositol-polyphosphate multikinase: 123412549.
  1D-myo-Inositol 1,4,5,6-tetrakisphosphate <=> 1D-myo-Inositol 1,3,4,5,6-pentakisphosphate. ATP + 1D-myo-Inositol 1,4,5,6-tetrakisphosphate <=> ADP + 1D-myo-Inositol 1,3,4,5,6-pentakisphosphate (R05801, EC 2.7.1.151). Catalysed by inositol-polyphosphate multikinase: 123412549.
  1D-myo-Inositol 3-phosphate <=> myo-Inositol. ATP + myo-Inositol <=> ADP + 1D-myo-Inositol 3-phosphate (R07279, EC 2.7.1.64). Catalysed by 1D-myo-inositol 3-kinase: 123447714.
  N-Carbamoylputrescine <=> Putrescine. N-Carbamoylputrescine + H2O <=> Putrescine + CO2 + Ammonia (R01152, EC 3.5.1.53). Catalysed by N-carbamoylputrescine amidase: 123399866.
  4-Aminobutyraldehyde <=> 4-Aminobutanoate. 4-Aminobutyraldehyde + NADP+ + H2O <=> 4-Aminobutanoate + NADPH + H+ (R01986, EC 1.2.1.3). Catalysed by aldehyde dehydrogenase (NAD+): 123403743, 123403750, 123403756, 123403936, 123404360, 123413388, 123427382, 123447931, 123452913; aldehyde dehydrogenase family 7 member A1: 123397407.
  4-Aminobutyraldehyde <=> 4-Aminobutanoate. 4-Aminobutyraldehyde + NAD+ + H2O <=> 4-Aminobutanoate + NADH + H+ (R02549, EC 1.2.1.3). Catalysed by aldehyde dehydrogenase (NAD+): 123403743, 123403750, 123403756, 123403936, 123404360, 123413388, 123427382, 123447931, 123452913; aldehyde dehydrogenase family 7 member A1: 123397407.
  N-Methylputrescine <=> 1-Methylpyrrolinium. N-Methylputrescine + Oxygen + H+ <=> 1-Methylpyrrolinium + Hydrogen peroxide + Ammonia (R04027, EC 1.4.3.21). Catalysed by primary-amine oxidase: 123403406, 123424564, 123426997, 123447059, 123449536.
  Spermidine <=> 1,3-Diaminopropane + 4-Aminobutyraldehyde. Spermidine + Oxygen + H2O <=> 1,3-Diaminopropane + 4-Aminobutyraldehyde + Hydrogen peroxide (R01914, EC 1.5.3.14). Catalysed by polyamine oxidase: 123405428, 123406100, 123412848.
  3,4-Dihydroxymandelaldehyde <=> 3,4-Dihydroxyphenylethyleneglycol. 3,4-Dihydroxyphenylethyleneglycol + NAD+ <=> 3,4-Dihydroxymandelaldehyde + NADH + H+ (R04880, EC 1.1.1.1). Catalysed by alcohol dehydrogenase: 123397145, 123403823; S-(hydroxymethyl)glutathione dehydrogenase / alcohol dehydrogenase: 123402137, 123429680, 123447177, 123449668; alcohol dehydrogenase class-P: 123396696, 123418054, 123424813, 123441600, 123447885, 123447886, 123447887.
  3'-Phosphoadenylyl sulfate <=> Adenylyl sulfate. 3'-Phosphoadenylyl sulfate + H2O <=> Adenylyl sulfate + Orthophosphate (R00508, EC 3.1.3.7). Catalysed by 3'(2'), 5'-bisphosphate nucleotidase / inositol polyphosphate 1-phosphatase: 123410274, 123452376.
  alpha-D-Galactose 1-phosphate <=> UDP-alpha-D-galactose. UTP + alpha-D-Galactose 1-phosphate <=> Diphosphate + UDP-alpha-D-galactose (R00502, EC 2.7.7.64). Catalysed by UDP-sugar pyrophosphorylase: 123413667, 123443975.
  UDP-D-galacturonate <=> Pectin. n UDP-D-galacturonate <=> n UDP + Pectin (R05191, EC 2.4.1.43). Catalysed by alpha-1,4-galacturonosyltransferase: 123403651, 123408394, 123448734.
  Lactose <=> alpha-D-Glucose + D-Galactose. Lactose + H2O <=> alpha-D-Glucose + D-Galactose (R01678, EC 3.2.1.23). Catalysed by beta-galactosidase: 123445541; beta-galactosidase: 123448314.
  Raffinose <=> Sucrose. Raffinose + H2O <=> D-Galactose + Sucrose (R01103, EC 3.2.1.22). Catalysed by alpha-galactosidase: 123409945, 123424712, 123432356, 123452283.
  Melibiose <=> D-Glucose. Melibiose + H2O <=> D-Galactose + D-Glucose (R01101, EC 3.2.1.22). Catalysed by alpha-galactosidase: 123409945, 123424712, 123432356, 123452283.
  D-Gal alpha 1->6D-Gal alpha 1->6D-Glucose <=> D-Galactose. D-Gal alpha 1->6D-Gal alpha 1->6D-Glucose + H2O <=> D-Galactose + Melibiose (R05549, EC 3.2.1.22). Catalysed by alpha-galactosidase: 123409945, 123424712, 123432356, 123452283.
  Raffinose <=> Stachyose. Stachyose + H2O <=> Raffinose + D-Galactose (R03634, EC 3.2.1.22). Catalysed by alpha-galactosidase: 123409945, 123424712, 123432356, 123452283.
  1-Alkyl-2-acylglycerol <=> 1-Alkyl-2-acylglycerophosphoethanolamine. CDP-ethanolamine + 1-Alkyl-2-acylglycerol <=> CMP + 1-Alkyl-2-acylglycerophosphoethanolamine (R06364, EC 2.7.8.1). Catalysed by ethanolaminephosphotransferase: 123402200, 123413608.
  sn-Glycerol 3-phosphate <=> Glycerol. sn-Glycerol 3-phosphate + H2O <=> Glycerol + Orthophosphate (R00841, EC 3.1.3.21). Catalysed by (DL)-glycerol-3-phosphatase: 123445562.
  sn-Glycerol 3-phosphate <=> Glycerone phosphate. sn-Glycerol 3-phosphate + NAD+ <=> Glycerone phosphate + NADH + H+ (R00842, EC 1.1.1.8). Catalysed by glycerol-3-phosphate dehydrogenase (NAD+): 123443798, 123444623, 123445433, 123445667, 123449561.
  sn-Glycerol 3-phosphate <=> Glycerol. ATP + Glycerol <=> ADP + sn-Glycerol 3-phosphate (R00847, EC 2.7.1.30). Catalysed by glycerol kinase: 123428161.
  sn-Glycerol 3-phosphate <=> Glycerone phosphate. sn-Glycerol 3-phosphate + FAD <=> Glycerone phosphate + FADH2 (R00848, EC 1.1.5.3). Catalysed by glycerol-3-phosphate dehydrogenase: 123424496.
  2-Acetyl-1-alkyl-sn-glycero-3-phosphocholine <=> 1-Organyl-2-lyso-sn-glycero-3-phosphocholine. Acetyl-CoA + 1-Organyl-2-lyso-sn-glycero-3-phosphocholine <=> CoA + 2-Acetyl-1-alkyl-sn-glycero-3-phosphocholine (R03437, EC 2.3.1.67). Catalysed by lysophosphatidylcholine acyltransferase / lyso-PAF acetyltransferase: 123411034, 123440818, 123443575; lysophospholipid acyltransferase: 123401386.
  1-Organyl-2-lyso-sn-glycero-3-phosphocholine <=> 1-Radyl-2-acyl-sn-glycero-3-phosphocholine. Acyl-CoA + 1-Organyl-2-lyso-sn-glycero-3-phosphocholine <=> CoA + 1-Radyl-2-acyl-sn-glycero-3-phosphocholine (R03438, EC 2.3.1.23). Catalysed by lysophosphatidylcholine acyltransferase / lyso-PAF acetyltransferase: 123411034, 123440818, 123443575.
  1-Organyl-2-lyso-sn-glycero-3-phosphocholine <=> 1-Radyl-2-acyl-sn-glycero-3-phosphocholine. 1-Radyl-2-acyl-sn-glycero-3-phosphocholine + H2O <=> 1-Organyl-2-lyso-sn-glycero-3-phosphocholine + Carboxylate (R07387, EC 3.1.1.4). Catalysed by secretory phospholipase A2: 123447382; TAG lipase / steryl ester hydrolase / phospholipase A2 / LPA acyltransferase: 123405177, 123444474, 123452930.
  1,2-Diacyl-sn-glycerol <=> Phosphatidate. ATP + 1,2-Diacyl-sn-glycerol <=> ADP + Phosphatidate (R02240, EC 2.7.1.107). Catalysed by diacylglycerol kinase (ATP): 123397507, 123401379, 123411500, 123413526, 123428248, 123440218, 123444574, 123452554.
  1,2-Diacyl-3-beta-D-galactosyl-sn-glycerol <=> 1,2-Diacyl-sn-glycerol. UDP-alpha-D-galactose + 1,2-Diacyl-sn-glycerol <=> UDP + 1,2-Diacyl-3-beta-D-galactosyl-sn-glycerol (R02691, EC 2.4.1.46). Catalysed by 1,2-diacylglycerol 3-beta-galactosyltransferase: 123397972, 123401195, 123451215.
  1,2-Diacyl-sn-glycerol <=> Triacylglycerol. Phospholipid + 1,2-Diacyl-sn-glycerol <=> Lysophospholipid + Triacylglycerol (R05333, EC 2.3.1.158). Catalysed by phospholipid:diacylglycerol acyltransferase: 123396626.
  1,2-Diacyl-3-beta-D-galactosyl-sn-glycerol <=> Digalactosyl-diacylglycerol. 1,2-Diacyl-3-beta-D-galactosyl-sn-glycerol + UDP-alpha-D-galactose <=> Digalactosyl-diacylglycerol + UDP (R04469, EC 2.4.1.241). Catalysed by digalactosyldiacylglycerol synthase: 123426695, 123448017, 123449044, 123449316.
  1,2-Diacyl-3-beta-D-galactosyl-sn-glycerol <=> 1,2-Diacyl-3-O-[beta-D-galactosyl-(1->6)-beta-D-galactosyl]-sn-glycerol. 2 1,2-Diacyl-3-beta-D-galactosyl-sn-glycerol <=> 1,2-Diacyl-3-O-[beta-D-galactosyl-(1->6)-beta-D-galactosyl]-sn-glycerol + 1,2-Diacyl-sn-glycerol (R04472, EC 2.4.1.184). Catalysed by galactolipid galactosyltransferase: 123448303.
  delta-Carotene <=> epsilon-Carotene (R07840, EC 5.5.1.18). Catalysed by lycopene epsilon-cyclase: 123443767.
  3-(Methylthio)propanoate <=> 1,2-Dihydroxy-5-(methylthio)pent-1-en-3-one. 1,2-Dihydroxy-5-(methylthio)pent-1-en-3-one + Oxygen <=> 3-(Methylthio)propanoate + Formate + CO (R07363, EC 1.13.11.53). Catalysed by 1,2-dihydroxy-3-keto-5-methylthiopentene dioxygenase: 123449326.
  Phytic acid <=> 1-Diphosinositol pentakisphosphate. ATP + Phytic acid <=> ADP + 1-Diphosinositol pentakisphosphate (R05799, EC 2.7.4.24). Catalysed by inositol-hexakisphosphate/diphosphoinositol-pentakisphosphate 1-kinase: 123444557, 123447196.
  5-PP-InsP5 <=> 1D-myo-Inositol 1,5-bis(diphosphate) 2,3,4,6-tetrakisphosphate. ATP + 5-PP-InsP5 <=> ADP + 1D-myo-Inositol 1,5-bis(diphosphate) 2,3,4,6-tetrakisphosphate (R08964, EC 2.7.4.24). Catalysed by inositol-hexakisphosphate/diphosphoinositol-pentakisphosphate 1-kinase: 123444557, 123447196.
  Pelargonidin <=> Pelargonidin 3-O-glucoside + UDP. Pelargonidin + UDP-glucose <=> Pelargonidin 3-O-glucoside + UDP (R06534, EC 2.4.1.115). Catalysed by anthocyanidin 3-O-glucosyltransferase: 123411312, 123441014.
  Lactosylceramide <=> Globotriaosylceramide. H2O + Globotriaosylceramide <=> D-Galactose + Lactosylceramide (R05961, EC 3.2.1.22). Catalysed by alpha-galactosidase: 123409945, 123424712, 123432356, 123452283.
  Globotriaosylceramide <=> Globoside. H2O + Globoside <=> N-Acetyl-D-galactosamine + Globotriaosylceramide (R05963, EC 3.2.1.52). Catalysed by hexosaminidase: 123429816, 123442922, 123445087, 123449290, 123452215.
  Globoside <=> IV4-alpha-Gal-Gb4Cer. UDP-D-galactose + Globoside <=> UDP + IV4-alpha-Gal-Gb4Cer (R11376, EC 2.4.1.228). Catalysed by lactosylceramide 4-alpha-galactosyltransferase: 123430568.
  NORint <=> NOR2 antigen. UDP-D-galactose + NORint <=> UDP + NOR2 antigen (R11377, EC 2.4.1.228). Catalysed by lactosylceramide 4-alpha-galactosyltransferase: 123430568.
  GM2 <=> GM1. GM1 + H2O <=> GM2 + D-Galactose (R06010, EC 3.2.1.23). Catalysed by beta-galactosidase: 123448314.
  GM3 <=> GM2. GM2 + H2O <=> GM3 + N-Acetyl-D-galactosamine (R06004, EC 3.2.1.52). Catalysed by hexosaminidase: 123429816, 123442922, 123445087, 123449290, 123452215.
  Pectate <=> D-Galacturonate. Pectate + H2O <=> D-Galacturonate + Pectate (R01982, EC 3.2.1.15). Catalysed by polygalacturonase: 123396210, 123439563.
  Pectate <=> 4-(4-Deoxy-alpha-D-gluc-4-enuronosyl)-D-galacturonate. Pectate <=> 4-(4-Deoxy-alpha-D-gluc-4-enuronosyl)-D-galacturonate + Pectate (R02361, EC 4.2.2.2). Catalysed by pectate lyase: 123405168, 123411805, 123431519, 123440320.
  Choline phosphate <=> Choline. Choline phosphate + H2O <=> Choline + Orthophosphate (R06871, EC 3.1.3.75). Catalysed by phosphoethanolamine/phosphocholine phosphatase: 123444297.
  Phosphatidylethanolamine <=> Phosphatidate. Phosphatidylethanolamine + H2O <=> Ethanolamine + Phosphatidate (R02051, EC 3.1.4.4). Catalysed by phospholipase D1/2: 123397410, 123397779, 123398059, 123400213, 123404969, 123407044, 123435241, 123440700, 123443052, 123447423, 123448028, 123449129, 123449162.
  Phosphatidylethanolamine <=> Phosphatidylserine. Phosphatidylethanolamine + L-Serine <=> Phosphatidylserine + Ethanolamine (R07376, EC 2.7.8.29). Catalysed by phosphatidylserine synthase 2: 123425625, 123442412, 123449624.
  CDP-diacylglycerol <=> Phosphatidylglycerophosphate. CDP-diacylglycerol + sn-Glycerol 3-phosphate <=> CMP + Phosphatidylglycerophosphate (R01801, EC 2.7.8.5). Catalysed by CDP-diacylglycerol---glycerol-3-phosphate 3-phosphatidyltransferase: 123448960.
  Phosphatidylglycerophosphate <=> Phosphatidylglycerol. Phosphatidylglycerophosphate + H2O <=> Phosphatidylglycerol + Orthophosphate (R02029, EC 3.1.3.27). Catalysed by phosphatidylglycerophosphatase: 123444610.
  CDP-diacylglycerol + Phosphatidylglycerol <=> Cardiolipin. Phosphatidylglycerol + CDP-diacylglycerol <=> Cardiolipin + CMP (R02030, EC 2.7.8.41). Catalysed by cardiolipin synthase (CMP-forming): 123440356.
  D-Glucose 6-phosphate <=> D-Glucose. ATP + D-Glucose <=> ADP + D-Glucose 6-phosphate (R00299, EC 2.7.1.1). Catalysed by hexokinase: 123412023, 123427312, 123431466, 123442910, 123444309, 123444378, 123445453, 123446817, 123448660.
  D-Glucose 6-phosphate <=> D-Fructose 6-phosphate (R00771, EC 5.3.1.9). Catalysed by glucose-6-phosphate isomerase: 123398933, 123448641.
  D-Glucose 6-phosphate <=> 1D-myo-Inositol 3-phosphate (R07324, EC 5.5.1.4). Catalysed by myo-inositol-1-phosphate synthase: 123449453.
  Lactosylceramide <=> Glucosylceramide. Lactosylceramide + H2O <=> Glucosylceramide + D-Galactose (R03355, EC 3.2.1.23). Catalysed by beta-galactosidase: 123445541; beta-galactosidase: 123448314.
  Lactosylceramide sulfate <=> Gangliotriaosylceramide-II3 sulfate. Gangliotriaosylceramide-II3 sulfate + H2O <=> Lactosylceramide sulfate + N-Acetyl-D-galactosamine (R12963, EC 3.2.1.52). Catalysed by hexosaminidase: 123429816, 123442922, 123445087, 123449290, 123452215.
  Cys-Gly <=> Glycine + L-Cysteine. Cys-Gly + H2O <=> L-Cysteine + Glycine (R00899, EC 3.4.11.2). Catalysed by aminopeptidase N: 123411056.
  R-S-Cysteinylglycine <=> S-Substituted L-cysteine. R-S-Cysteinylglycine + H2O <=> S-Substituted L-cysteine + Glycine (R04951, EC 3.4.11.2). Catalysed by aminopeptidase N: 123411056.
  Glutathione disulfide <=> Glutathione. Hydrogen peroxide + 2 Glutathione <=> Glutathione disulfide + 2 H2O (R00274, EC 1.11.1.9). Catalysed by glutathione peroxidase: 123401469.
  Glutathione disulfide <=> Glutathione. 2 Glutathione + ROOH <=> Glutathione disulfide + H2O + ROH (R12578, EC 1.11.1.27). Catalysed by peroxiredoxin 6: 123425099.
  Paragloboside <=> IV4Gala-nLc4-Cer. UDP-D-galactose + Paragloboside <=> UDP + IV4Gala-nLc4-Cer (R11375, EC 2.4.1.228). Catalysed by lactosylceramide 4-alpha-galactosyltransferase: 123430568.
  Dolichyl diphosphate <=> Dolichyl phosphate. Dolichyl diphosphate + H2O <=> Dolichyl phosphate + Orthophosphate (R01004, EC 3.6.1.43). Catalysed by dolichyldiphosphatase: 123448931.
  Peptide <=> L-Proline. Peptide + H2O <=> L-Proline + Peptide (R00135, EC 3.4.11.5). Catalysed by proline iminopeptidase: 123447222.
  Pyridoxal <=> Pyridoxal phosphate. Pyridoxal phosphate + H2O <=> Pyridoxal + Orthophosphate (R00173, EC 3.1.3.74). Catalysed by pyridoxal phosphate phosphatase PHOSPHO2: 123443834.
  P1,P3-Bis(5'-adenosyl) triphosphate <=> ADP. P1,P3-Bis(5'-adenosyl) triphosphate + H2O <=> ADP + AMP (R00187, EC 3.6.1.29). Catalysed by bis(5'-adenosyl)-triphosphatase: 123397820, 123448113.
  L-Asparagine <=> L-Aspartate. ATP + L-Aspartate + L-Glutamine + H2O <=> AMP + Diphosphate + L-Asparagine + L-Glutamate (R00578, EC 6.3.5.4). Catalysed by asparagine synthase (glutamine-hydrolysing): 123442710.
  ITP <=> IDP. ITP + H2O <=> IDP + Orthophosphate (R00719, EC 3.6.1.5). Catalysed by apyrase: 123404170, 123407830, 123450774; apyrase: 123407420, 123424692, 123429067, 123447613, 123448741, 123449952.
  IDP <=> IMP. IDP + H2O <=> IMP + Orthophosphate (R00961, EC 3.6.1.5). Catalysed by apyrase: 123404170, 123407830, 123450774; apyrase: 123407420, 123424692, 123429067, 123447613, 123448741, 123449952.
  ITP <=> IMP. ITP + H2O <=> IMP + Diphosphate (R00720, EC 3.6.1.66). Catalysed by XTP/dITP diphosphohydrolase: 123430155.
  ITP <=> IDP. ATP + IDP <=> ADP + ITP (R00722, EC 2.7.4.6). Catalysed by nucleoside-diphosphate kinase: 123400132, 123439206, 123447906.
  Ethanol <=> Acetaldehyde. Ethanol + NADP+ <=> Acetaldehyde + NADPH + H+ (R00746, EC 1.1.1.2). Catalysed by alcohol dehydrogenase (NADP+): 123413023, 123414133, 123426540, 123442567, 123444899, 123444900, 123445576, 123445586, 123445593.
  Ethanol <=> Acetaldehyde. Ethanol + NAD+ <=> Acetaldehyde + NADH + H+ (R00754, EC 1.1.1.1). Catalysed by alcohol dehydrogenase: 123397145, 123403823; S-(hydroxymethyl)glutathione dehydrogenase / alcohol dehydrogenase: 123402137, 123429680, 123447177, 123449668; alcohol dehydrogenase class-P: 123396696, 123418054, 123424813, 123441600, 123447885, 123447886, 123447887.
  2-(alpha-Hydroxyethyl)thiamine diphosphate <=> Acetaldehyde. Acetaldehyde + Thiamin diphosphate <=> 2-(alpha-Hydroxyethyl)thiamine diphosphate (R00755, EC 4.1.1.1). Catalysed by pyruvate decarboxylase: 123429327, 123429328, 123429379, 123439470, 123442868, 123448899.
  Sucrose 6'-phosphate <=> UDP-glucose. UDP-glucose + D-Fructose 6-phosphate <=> UDP + Sucrose 6'-phosphate (R00766, EC 2.4.1.14). Catalysed by sucrose-phosphate synthase: 123404029.
  D-Sorbitol <=> D-Fructose. D-Sorbitol + NAD+ <=> D-Fructose + NADH + H+ (R00875, EC 1.1.1.14). Catalysed by L-iditol 2-dehydrogenase: 123407681.
  Dolichyl phosphate D-mannose <=> GDP-mannose + Dolichyl phosphate. GDP-mannose + Dolichyl phosphate <=> GDP + Dolichyl phosphate D-mannose (R01009, EC 2.4.1.83). Catalysed by dolichol phosphate-mannose biosynthesis regulatory protein: 123447763; dolichol-phosphate mannosyltransferase subunit 3: 123399864.
  D-Ribose <=> D-Ribose 5-phosphate. ATP + D-Ribose <=> ADP + D-Ribose 5-phosphate (R01051, EC 2.7.1.15). Catalysed by ribokinase: 123444041.
  ADP-ribose <=> D-Ribose 5-phosphate. ADP-ribose + H2O <=> AMP + D-Ribose 5-phosphate (R01054, EC 3.6.1.13, 3.6.1.53). Catalysed by manganese-dependent ADP-ribose/CDP-alcohol diphosphatase: 123397114, 123407893; ADP-ribose/FAD diphosphatase: 123451907.
  Nicotinamide-beta-riboside <=> Nicotinamide. Nicotinamide-beta-riboside + H2O <=> Nicotinamide + D-Ribose (R01273, EC 3.2.2.3). Catalysed by uridine nucleosidase: 123405537, 123408326, 123410076, 123442780.
  Acyl-[acyl-carrier protein] <=> trans-2,3-Dehydroacyl-[acyl-carrier protein]. Acyl-[acyl-carrier protein] + NADP+ <=> trans-2,3-Dehydroacyl-[acyl-carrier protein] + NADPH + H+ (R01404, EC 1.3.1.10, 1.3.1.-). Catalysed by enoyl-[acyl-carrier protein] reductase I: 123395356, 123407454; mitochondrial enoyl-[acyl-carrier protein] reductase / trans-2-enoyl-CoA reductase: 123397996.
  D-Xylose <=> D-Xylulose (R01432, EC 5.3.1.5). Catalysed by xylose isomerase: 123424790.
  alpha-D-Xylose 1-phosphate <=> UDP-D-xylose. UTP + alpha-D-Xylose 1-phosphate <=> Diphosphate + UDP-D-xylose (R01471, EC 2.7.7.64). Catalysed by UDP-sugar pyrophosphorylase: 123413667, 123443975.
  Deoxycytidine <=> dCMP. dCMP + H2O <=> Deoxycytidine + Orthophosphate (R01664, EC 3.1.3.5, 3.1.3.89). Catalysed by 5'/3'-nucleotidase: 123401783, 123444244; 5'-deoxynucleotidase: 123402595, 123443958.
  Butanoic acid <=> Butanoyl-CoA. ATP + Butanoic acid + CoA <=> AMP + Diphosphate + Butanoyl-CoA (R01176, EC 6.2.1.2). Catalysed by acetate/butyrate---CoA ligase: 123448839, 123448840.
  Pyridoxal <=> Pyridoxine. Pyridoxine + NADP+ <=> Pyridoxal + NADPH + H+ (R01708, EC 1.1.1.65). Catalysed by pyridoxine 4-dehydrogenase: 123434655.
  Pyridoxal <=> Pyridoxamine. Pyridoxamine + H2O + Oxygen <=> Pyridoxal + Ammonia + Hydrogen peroxide (R01710, EC 1.4.3.5). Catalysed by pyridoxamine 5'-phosphate oxidase: 123449931.
  Pyridoxal <=> Pyridoxine. Pyridoxine + Oxygen <=> Pyridoxal + Hydrogen peroxide (R01711, EC 1.4.3.5). Catalysed by pyridoxamine 5'-phosphate oxidase: 123449931.
  (R)-S-Lactoylglutathione <=> (R)-Lactate. (R)-S-Lactoylglutathione + H2O <=> Glutathione + (R)-Lactate (R01736, EC 3.1.2.6). Catalysed by hydroxyacylglutathione hydrolase: 123399943, 123448723.
  ADP-ribose <=> alpha-D-Ribose 1-phosphate. ADP-ribose + H2O <=> alpha-D-Ribose 1-phosphate + AMP (R01885, EC 3.6.1.21). Catalysed by ADP-sugar diphosphatase: 123407541.
  D-Glucosamine <=> D-Glucosamine 6-phosphate. ATP + D-Glucosamine <=> ADP + D-Glucosamine 6-phosphate (R01961, EC 2.7.1.1). Catalysed by hexokinase: 123412023, 123427312, 123431466, 123442910, 123444309, 123444378, 123445453, 123446817, 123448660.
  Imidazole-4-acetaldehyde <=> Imidazole-4-acetate. Imidazole-4-acetaldehyde + NAD+ + H2O <=> Imidazole-4-acetate + NADH + H+ (R04065, EC 1.2.1.3). Catalysed by aldehyde dehydrogenase (NAD+): 123403743, 123403750, 123403756, 123403936, 123404360, 123413388, 123427382, 123447931, 123452913; aldehyde dehydrogenase family 7 member A1: 123397407.
  5alpha-Pregnane-3,20-dione <=> Progesterone. 5alpha-Pregnane-3,20-dione + NADP+ <=> Progesterone + NADPH + H+ (R02208, EC 1.3.1.22). Catalysed by 3-oxo-5-alpha-steroid 4-dehydrogenase 3 / polyprenol reductase: 123427442.
  Arachidonate <=> Phosphatidylcholine. Phosphatidylcholine + H2O <=> 1-Acyl-sn-glycero-3-phosphocholine + Arachidonate (R01317, EC 3.1.1.4). Catalysed by secretory phospholipase A2: 123447382; TAG lipase / steryl ester hydrolase / phospholipase A2 / LPA acyltransferase: 123405177, 123444474, 123452930.
  Nicotinamide-beta-riboside <=> Nicotinamide D-ribonucleotide. Nicotinamide D-ribonucleotide + H2O <=> Nicotinamide-beta-riboside + Orthophosphate (R02323, EC 3.1.3.5, 3.1.3.-). Catalysed by 5'/3'-nucleotidase: 123401783, 123444244; pyrimidine and pyridine-specific 5'-nucleotidase: 123399384.
  Nicotinamide D-ribonucleotide <=> NAD+. NAD+ + H2O <=> AMP + Nicotinamide D-ribonucleotide (R00103, EC 3.6.1.22, 3.6.1.9). Catalysed by ectonucleotide pyrophosphatase/phosphodiesterase family member 1/3: 123442878; NAD+ diphosphatase: 123407568.
  Nicotinamide D-ribonucleotide <=> NAD+. ATP + Nicotinamide D-ribonucleotide <=> Diphosphate + NAD+ (R00137, EC 2.7.7.1, 2.7.7.18). Catalysed by nicotinamide mononucleotide adenylyltransferase: 123401458.
  Deoxycytidine <=> Deoxyuridine. Deoxycytidine + H2O <=> Deoxyuridine + Ammonia (R02485, EC 3.5.4.5). Catalysed by cytidine deaminase: 123440169.
  Deoxyuridine <=> dUMP. ATP + Deoxyuridine <=> ADP + dUMP (R02099, EC 2.7.1.21). Catalysed by thymidine kinase: 123449331.
  Deoxyuridine <=> dUMP. dUMP + H2O <=> Deoxyuridine + Orthophosphate (R02102, EC 3.1.3.5, 3.1.3.89). Catalysed by 5'/3'-nucleotidase: 123401783, 123444244; 5'-deoxynucleotidase: 123402595, 123443958.
  Cinnamaldehyde <=> Cinnamoyl-CoA. Cinnamaldehyde + CoA + NADP+ <=> Cinnamoyl-CoA + NADPH + H+ (R02506, EC 1.2.1.44). Catalysed by cinnamoyl-CoA reductase: 123395121, 123397874, 123397881, 123398004, 123398126, 123398835, 123401265, 123403005, 123403410, 123403720, 123407421, 123409743, 123412941.
  Cinnamoyl-CoA <=> trans-Cinnamate. ATP + trans-Cinnamate + CoA <=> AMP + Diphosphate + Cinnamoyl-CoA (R02255, EC 6.2.1.12). Catalysed by 4-coumarate--CoA ligase: 123402081, 123405563, 123409124, 123410993, 123425062, 123430167, 123440869, 123445032, 123447764, 123447765, 123449468, 123451126.
  (R)-S-Lactoylglutathione <=> Methylglyoxal. (R)-S-Lactoylglutathione <=> Glutathione + Methylglyoxal (R02530, EC 4.4.1.5). Catalysed by lactoylglutathione lyase: 123407128, 123424498, 123428419, 123452850.
  Prostaglandin E2 <=> Prostaglandin H2. Prostaglandin H2 <=> Prostaglandin E2 (R02265, EC 5.3.99.3). Catalysed by microsomal prostaglandin-E synthase 2: 123424530.
  N-Trimethyl-2-aminoethylphosphonate <=> CMP-N-trimethyl-2-aminoethylphosphonate. CTP + N-Trimethyl-2-aminoethylphosphonate <=> Diphosphate + CMP-N-trimethyl-2-aminoethylphosphonate (R02590, EC 2.7.7.15). Catalysed by choline-phosphate cytidylyltransferase: 123401470, 123436836.
  beta-D-Fructose 2,6-bisphosphate <=> beta-D-Fructose 6-phosphate. beta-D-Fructose 2,6-bisphosphate + H2O <=> beta-D-Fructose 6-phosphate + Orthophosphate (R02731, EC 3.1.3.46). Catalysed by 6-phosphofructo-2-kinase / fructose-2,6-biphosphatase 3: 123426438.
  beta-D-Fructose 6-phosphate <=> alpha-D-Glucose 6-phosphate. alpha-D-Glucose 6-phosphate <=> beta-D-Fructose 6-phosphate (R02740, EC 5.3.1.9). Catalysed by glucose-6-phosphate isomerase: 123398933, 123448641.
  2-Deoxy-D-ribose 5-phosphate <=> Deoxyribose. 2-Deoxy-D-ribose 5-phosphate + ADP <=> Deoxyribose + ATP (R02750, EC 2.7.1.15). Catalysed by ribokinase: 123444041.
  3-Oxoacyl-[acyl-carrier protein] <=> (3R)-3-Hydroxyacyl-[acyl-carrier protein]. (3R)-3-Hydroxyacyl-[acyl-carrier protein] + NADP+ <=> 3-Oxoacyl-[acyl-carrier protein] + NADPH + H+ (R02767, EC 1.1.1.100). Catalysed by 3-oxoacyl-[acyl-carrier protein] reductase: 123398351, 123399087, 123401160, 123402063, 123410249, 123426493, 123428914, 123439257, 123449484.
  (3R)-3-Hydroxyacyl-[acyl-carrier protein] <=> trans-2,3-Dehydroacyl-[acyl-carrier protein]. (3R)-3-Hydroxyacyl-[acyl-carrier protein] <=> trans-2,3-Dehydroacyl-[acyl-carrier protein] + H2O (R10208, EC 4.2.1.59). Catalysed by 3-hydroxyacyl-[acyl-carrier-protein] dehydratase: 123430534.
  UDPMurNAc(oyl-L-Ala-D-gamma-Glu-L-Lys-D-Ala-D-Ala) <=> MurAc(oyl-L-Ala-D-gamma-Glu-L-Lys-D-Ala-D-Ala)-diphospho-undecaprenol. UDPMurNAc(oyl-L-Ala-D-gamma-Glu-L-Lys-D-Ala-D-Ala) + di-trans,poly-cis-Undecaprenyl phosphate <=> UMP + MurAc(oyl-L-Ala-D-gamma-Glu-L-Lys-D-Ala-D-Ala)-diphospho-undecaprenol (R05629, EC 2.7.8.13). Catalysed by phospho-N-acetylmuramoyl-pentapeptide-transferase: 123443156.
  MurAc(oyl-L-Ala-D-gamma-Glu-L-Lys-D-Ala-D-Ala)-diphospho-undecaprenol <=> Undecaprenyl-diphospho-N-acetylmuramoyl-(N-acetylglucosamine)-L-alanyl-gamma-D-glutamyl-L-lysyl-D-alanyl-D-alanine. MurAc(oyl-L-Ala-D-gamma-Glu-L-Lys-D-Ala-D-Ala)-diphospho-undecaprenol + UDP-N-acetyl-alpha-D-glucosamine <=> Undecaprenyl-diphospho-N-acetylmuramoyl-(N-acetylglucosamine)-L-alanyl-gamma-D-glutamyl-L-lysyl-D-alanyl-D-alanine + UDP (R05662, EC 2.4.1.227). Catalysed by UDP-N-acetylglucosamine--N-acetylmuramyl-(pentapeptide) pyrophosphoryl-undecaprenol N-acetylglucosamine transferase: 123441706.
  XTP <=> Xanthosine 5'-phosphate. XTP + H2O <=> Xanthosine 5'-phosphate + Diphosphate (R02720, EC 3.6.1.66). Catalysed by XTP/dITP diphosphohydrolase: 123430155.
  Pantetheine <=> Pantetheine 4'-phosphate. ATP + Pantetheine <=> ADP + Pantetheine 4'-phosphate (R02971, EC 2.7.1.33). Catalysed by type II pantothenate kinase: 123409779.
  Leukotriene B4 <=> Leukotriene A4. Leukotriene A4 + H2O <=> Leukotriene B4 (R03057, EC 3.3.2.6). Catalysed by leukotriene-A4 hydrolase: 123453015.
  3-Mercaptolactate <=> Mercaptopyruvate. 3-Mercaptolactate + NAD+ <=> Mercaptopyruvate + NADH + H+ (R03104, EC 1.1.1.27). Catalysed by L-lactate dehydrogenase: 123402652, 123412194, 123429337.
